One subsystem of AGORA 1.03 Eubacterium desmolans ATCC 43058, a genome-scale metabolic model of Eubacterium desmolans ATCC 43058: 14 reactions and 9 genes.

1. NAD Kinase, EC 2.7.1.23
   ATP + NAD+ → ADP + H+ + NADP+  (cytosol)
   Genes: g.241166.CDS.774

2. NAD kinase (dTTP), EC 2.7.1.23
   dTTP + NAD+ → dTDP + H+ + NADP+  (cytosol)
   Genes: g.241166.CDS.774

3. NAD Nucleosidase, EC 3.2.2.5, 3.2.2.6, 3.5.1.-
   H2O + NAD+ → ADPribose + H+ + Nicotinamide  (cytosol)

4. nicotinamidase, EC 3.5.1.19
   H2O + Nicotinamide → Nicotinate + Ammonium  (cytosol)
   Genes: g.241166.CDS.668

5. NAPRTase, EC 2.4.2.11
   H+ + Nicotinate + 5-Phospho-alpha-D-ribose 1-diphosphate → Nicotinate D-ribonucleotide + Diphosphate  (cytosol)
   Genes: g.241166.CDS.1146

6. Nicotinate-Nucleotide Adenylyltransferase, EC 2.7.7.1, 2.7.7.18
   ATP + H+ + Nicotinate D-ribonucleotide → Deamino-NAD+ + Diphosphate  (cytosol)
   Genes: g.241166.CDS.489 or g.241166.CDS.489

7. NAD synthase (nh3), EC 6.3.1.5, 6.3.5.1
   ATP + Deamino-NAD+ + Ammonium → AMP + H+ + NAD+ + Diphosphate  (cytosol)
   Genes: g.241166.CDS.228

8. NAD Synthase (Glutamine-Hydrolysing), EC 6.3.5.1
   ATP + Deamino-NAD+ + L-glutamine + H2O → AMP + L-glutamate(1-) + H+ + NAD+ + Diphosphate  (cytosol)
   Genes: g.241166.CDS.228

9. Nicotinate-nucleotide dimethylbenzimidazole phosphoribosyltransferase, EC 2.4.2.21
   5,6-Dimethylbenzimidazole + Nicotinate D-ribonucleotide → N1-(5-Phospho-alpha-D-ribosyl)-5,6-dimethylbenzimidazole + H+ + Nicotinate  (cytosol)
   Genes: g.241166.CDS.366

10. nucleotide phosphatase, EC 2.4.2.1
   H+ + Nicotinate + alpha-D-Ribose 1-phosphate ⇌ Nicotinate D-ribonucleoside + phosphate  (cytosol)
   Genes: g.241166.CDS.39

11. Purine-Nucleoside Phosphorylase, EC 2.4.2, 2.4.2.1
   phosphate + N-Ribosylnicotinamide ⇌ H+ + Nicotinamide + alpha-D-Ribose 1-phosphate  (cytosol)
   Genes: g.241166.CDS.39

12. nicotinamide-nucleotide adenylyltransferase, EC 2.7.7.1, 2.7.7.18
   ATP + H+ + NMN → NAD+ + Diphosphate  (cytosol)
   Genes: g.241166.CDS.489

13. NMN phosphatase
   ADP + H+ + NMN → ATP + N-Ribosylnicotinamide  (cytosol)
   Genes: g.241166.CDS.22

14. Nicotinate-Nucleotide Diphosphorylase (Carboxylating), EC 2.4.2.19
   2 H+ + 5-Phospho-alpha-D-ribose 1-diphosphate + quinolinate(2-) → CO2 + Nicotinate D-ribonucleotide + Diphosphate  (cytosol)
   Genes: g.241166.CDS.1966

Genes: g.241166.CDS.774, g.241166.CDS.228, g.241166.CDS.1146, g.241166.CDS.489, g.241166.CDS.22, g.241166.CDS.668, g.241166.CDS.366, g.241166.CDS.1966, g.241166.CDS.39

Subsystem: NAD metabolism